One subsystem of 1118202.5 (emmamglass/ProbioticsAndWomensHealth), a genome-scale metabolic model of Cruoricaptor ignavus: 6 reactions and 3 genes.
The model file names no subsystems; reactions are grouped by the subsystem or pathway that their identifiers have in BiGG, VMH, KEGG or MetaCyc, so a group may be only a fragment of its pathway.
The model names genes by KEGG entries, such as sld:T261_0279. These are probably homologs, not this organism's own genes.

1. Perillyl-alcohol:NAD+ oxidoreductase, EC 1.1.1.144
   Perillyl alcohol + NAD ⇌ Perillaldehyde + NADH + H+  (cytosol)
   Genes: ag:AAC25032

2. Aldehyde:NAD+ oxidoreductase, EC 1.2.1.3
   H2O + NAD + Perillaldehyde ⇌ Perillic acid + NADH + 2 H+  (cytosol)
   Genes: sld:T261_0279

3. limonene,NADPH:oxygen oxidoreductase, EC 1.14.13.107
   (+)-Limonene + NADPH + O2 + H+ → Limonene oxide + H2O + NADP  (cytosol)
   Genes: mnv:MNVI_42130

4. (S)-limonene,NADH:oxygen oxidoreductase, EC 1.14.13.107
   NADH + O2 + H+ + Limonene → (4S)-Limonene-1,2-epoxide + H2O + NAD  (cytosol)
   Genes: mnv:MNVI_42130

5. Limonene 1,2-Monooxygenase, EC 1.14.13.107
   NADH + O2 + H+ + (+)-Limonene → H2O + NAD + Limonene oxide  (cytosol)
   Genes: mnv:MNVI_42130

6. (S)-limonene,NADPH:oxygen oxidoreductase, EC 1.14.13.107
   NADPH + O2 + H+ + Limonene → H2O + NADP + (4S)-Limonene-1,2-epoxide  (cytosol)
   Genes: mnv:MNVI_42130

Genes: ag:AAC25032, mnv:MNVI_42130, sld:T261_0279

Subsystem: Limonene and pinene degradation